bin_022 (David-Lee86/min-com-choc): [2Fe-2S] iron-sulfur cluster biosynthesis
Organism: an organism or community that the file does not name
10 reactions and 9 genes.

- an S-sulfanyl-[L-cysteine desulfurase] + a [disordered-form [Fe-S] cluster scaffold protein] -> an S-sulfanyl-[cysteine desulfurase]-[disordered-form scaffold protein] complex in the cytosol. RXN-14381, no gene assigned.
- an S-sulfanyl-[cysteine desulfurase]-[disordered-form scaffold protein] complex -> a [cysteine desulfurase]-S-sulfanyl-[disordered-form scaffold protein] complex in the cytosol. RXN-14384, no gene assigned.
- L-cysteine + a [cysteine desulfurase]-S-sulfanyl-[disordered-form scaffold protein] complex -> L-alanine + an S-sulfanyl-[cysteine desulfurase]-S-sulfanyl-[disordered-form scaffold protein] complex in the cytosol. RXN-14385, encoded by (bin_022_contig3_10630_11454_+) or (bin_022_contig17_1469_2611_+) or (bin_022_contig3_11754_12533_+) or (bin_022_contig3_12647_12898_+) or (bin_022_contig111_172200_172853_-) or (bin_022_contig111_171745_172203_-) or (bin_022_contig109_5996_6985_-) or (bin_022_contig17_345_1397_+) or (bin_022_contig3_11267_11731_+).
- an S-sulfanyl-[cysteine desulfurase]-S-sulfanyl-[disordered-form scaffold protein] complex -> a [cysteine desulfurase]-(S-sulfanyl)2-[disordered-form scaffold protein] complex in the cytosol. RXN-14386, no gene assigned.
- a [cysteine desulfurase]-(S-sulfanyl)2-[disordered-form scaffold protein] complex + 2 Fe3+ -> a [cysteine desulfurase]-[scaffold protein-(2Fe-2S)] complex in the cytosol. RXN-14387, no gene assigned.
- a [cysteine desulfurase]-[scaffold protein-(2Fe-2S)] complex + an [Fe-S cluster biosynthesis co-chaperone] -> a [co-chaperone]-[scaffold protein-(2Fe-2S)] complex + an [L-cysteine desulfurase] in the cytosol. RXN-14388, no gene assigned.
- a [co-chaperone]-[scaffold protein-(2Fe-2S)] complex + an [Fe-S cluster biosynthesis chaperone]-ATP -> a [chaperone-ATP]-[co-chaperone]-[scaffold protein-(2Fe-2S)] complex in the cytosol. RXN-14389, no gene assigned.
- a [chaperone-ATP]-[co-chaperone]-[scaffold protein-(2Fe-2S)] complex + an apo-iron-sulfur protein -> a [chaperone-ADP]-[disordered-form scaffold protein] complex + an [Fe-S cluster biosynthesis co-chaperone] + an [2Fe-2S] cluster protein + phosphate in the cytosol. RXN-14390, no gene assigned.
- a [chaperone-ADP]-[disordered-form scaffold protein] complex + ATP -> an [Fe-S cluster biosynthesis chaperone]-ATP + a [disordered-form [Fe-S] cluster scaffold protein] + ADP in the cytosol. RXN-14391, no gene assigned.
- L-cysteine + an [L-cysteine desulfurase] -> L-alanine + an S-sulfanyl-[L-cysteine desulfurase] in the cytosol. IscS, encoded by (bin_022_contig3_10630_11454_+) or (bin_022_contig17_1469_2611_+) or (bin_022_contig3_11754_12533_+) or (bin_022_contig3_12647_12898_+) or (bin_022_contig111_172200_172853_-) or (bin_022_contig111_171745_172203_-) or (bin_022_contig109_5996_6985_-) or (bin_022_contig17_345_1397_+) or (bin_022_contig3_11267_11731_+).